One subsystem of Bacteroides_fragilis (ChildrenGutMicrobialGEMs), a genome-scale metabolic model of Bacteroides fragilis: 4 reactions.

1. 4-Hydroxy-2-oxoglutarate glyoxylate-lyase, EC 4.1.1.3
   4-Hydroxy-2-oxoglutarate ⇌ Pyruvate + Glyoxalate  (cyrosol)

2. hydrogen-peroxide:hydrogen-peroxide oxidoreductase, EC 1.11.1.21
   2 H2O2 → 2 H2O + O2  (cyrosol)

3. 2-Phosphoglycolate phosphohydrolase, EC 3.1.3.18
   H2O + 2-Phosphoglycolate → H+ + Phosphate + Glycolate  (cyrosol)

4. Hydroxypyruvate carboxy-lyase, EC 4.1.1.40
   CO2 + Glycolaldehyde → H+ + Hydroxypyruvate  (cyrosol)
   Genes: unknown gene

Subsystem: Glyoxylate and dicarboxylate metabolism